One subsystem of PlantCoreMetabolism v1.3.0 (lisa-schoenherr/BHAC_C3_C4_model), a genome-scale metabolic model of an organism or community that the file does not name: 5 reactions.

1. RXN-13202:carbamoyl-phosphate synthetase I, EC 6.3.4.16
   H2O + CARBON-DIOXIDE + NH3 + 2 ATP => Pi + 2.8 H+ + CARBAMOYL-P + 2 ADP  (plastid)

2. ORNCARBAMTRANSFER-RXN:Ornithine carbamoyltransferase, EC 2.1.3.3
   L-ORNITHINE + CARBAMOYL-P <=> H+ + Pi + L-CITRULLINE  (plastid)

3. ARGSUCCINSYN-RXN:argininosuccinate synthetase, EC 6.3.4.5
   L-ASPARTATE + L-CITRULLINE + ATP => 1.55 H+ + AMP + L-ARGININO-SUCCINATE + PPi  (plastid)

4. ARGSUCCINLYA-RXN:Argininosuccinate lyase, EC 4.3.2.1
   L-ARGININO-SUCCINATE => 0.07 H+ + Fumarate + L-Arginine  (plastid)

5. ARGINASE-RXN:Arginase, EC 3.5.3.1
   L-Arginine + H2O => L-ORNITHINE + Urea  (mitochondrion)

Subsystem: ureacycle